Metabolic pathways - Photobacterium sp. CCB-ST2H9 (part 1 of 6)
KEGG pathway phot01100
Organism: Photobacterium sp. CCB-ST2H9 (Prokaryotes > Bacteria > other Gammaproteobacteria > Photobacterium)
The steps and any description are KEGG's general ones. This genome's genes are matched to them by orthology.
Only part of this genome's gene assignments is listed here.
Class: Pathway map

Fatty acid biosynthesis, elongation (module M00083, complete in this genome)
Step 1: Acetyl-[acyl-carrier protein] + Malonyl-[acyl-carrier protein] <=> Acetoacetyl-[acp]. Acetyl-[acyl-carrier protein] + Malonyl-[acyl-carrier protein] <=> Acetoacetyl-[acp] + CO2 + Acyl-carrier protein (R04355, EC 2.3.1.179, 2.3.1.41). Catalysed by 3-oxoacyl-[acyl-carrier-protein] synthase I: fabB (L4174_012000); 3-oxoacyl-[acyl-carrier-protein] synthase II: fabF (L4174_011235).
Step 2: Acetoacetyl-[acp] <=> (3R)-3-Hydroxybutanoyl-[acyl-carrier protein]. (3R)-3-Hydroxybutanoyl-[acyl-carrier protein] + NADP+ <=> Acetoacetyl-[acp] + NADPH + H+ (R04533, EC 1.1.1.100). Catalysed by 3-oxoacyl-[acyl-carrier protein] reductase: L4174_018480.
Step 3: (3R)-3-Hydroxybutanoyl-[acyl-carrier protein] <=> But-2-enoyl-[acyl-carrier protein]. (3R)-3-Hydroxybutanoyl-[acyl-carrier protein] <=> But-2-enoyl-[acyl-carrier protein] + H2O (R04428, EC 4.2.1.59). Catalysed by 3-hydroxyacyl-[acyl-carrier protein] dehydratase / trans-2-decenoyl-[acyl-carrier protein] isomerase: fabA (L4174_008265); 3-hydroxyacyl-[acyl-carrier-protein] dehydratase: fabZ (L4174_003235).
Step 4: But-2-enoyl-[acyl-carrier protein] <=> Butyryl-[acp]. Butyryl-[acp] + NAD+ <=> But-2-enoyl-[acyl-carrier protein] + NADH + H+ (R04429, EC 1.3.1.9). Catalysed by enoyl-[acyl-carrier protein] reductase / trans-2-enoyl-CoA reductase (NAD+): L4174_010360.
Step 5: Butyryl-[acp] + Malonyl-[acyl-carrier protein] <=> 3-Oxohexanoyl-[acp]. Butyryl-[acp] + Malonyl-[acyl-carrier protein] <=> 3-Oxohexanoyl-[acp] + CO2 + Acyl-carrier protein (R04952, EC 2.3.1.179, 2.3.1.41). Catalysed by 3-oxoacyl-[acyl-carrier-protein] synthase I: fabB; 3-oxoacyl-[acyl-carrier-protein] synthase II: fabF.
Step 6: 3-Oxohexanoyl-[acp] <=> (3R)-3-Hydroxyhexanoyl-[acyl-carrier protein]. (3R)-3-Hydroxyhexanoyl-[acyl-carrier protein] + NADP+ <=> 3-Oxohexanoyl-[acp] + NADPH + H+ (R04953, EC 1.1.1.100). Catalysed by 3-oxoacyl-[acyl-carrier protein] reductase: L4174_018480.
Step 7: (3R)-3-Hydroxyhexanoyl-[acyl-carrier protein] <=> trans-Hex-2-enoyl-[acp]. (3R)-3-Hydroxyhexanoyl-[acyl-carrier protein] <=> trans-Hex-2-enoyl-[acp] + H2O (R04954, EC 4.2.1.59). Catalysed by 3-hydroxyacyl-[acyl-carrier protein] dehydratase / trans-2-decenoyl-[acyl-carrier protein] isomerase: fabA; 3-hydroxyacyl-[acyl-carrier-protein] dehydratase: fabZ.
Step 8: trans-Hex-2-enoyl-[acp] <=> Hexanoyl-[acp]. Hexanoyl-[acp] + NAD+ <=> trans-Hex-2-enoyl-[acp] + NADH + H+ (R04955, EC 1.3.1.9). Catalysed by enoyl-[acyl-carrier protein] reductase / trans-2-enoyl-CoA reductase (NAD+): L4174_010360.
Step 9: Hexanoyl-[acp] + Malonyl-[acyl-carrier protein] <=> 3-Oxooctanoyl-[acp]. Hexanoyl-[acp] + Malonyl-[acyl-carrier protein] <=> 3-Oxooctanoyl-[acp] + CO2 + Acyl-carrier protein (R04957, EC 2.3.1.179, 2.3.1.41). Catalysed by 3-oxoacyl-[acyl-carrier-protein] synthase I: fabB; 3-oxoacyl-[acyl-carrier-protein] synthase II: fabF.
Step 10: 3-Oxooctanoyl-[acp] <=> (3R)-3-Hydroxyoctanoyl-[acyl-carrier protein]. (3R)-3-Hydroxyoctanoyl-[acyl-carrier protein] + NADP+ <=> 3-Oxooctanoyl-[acp] + NADPH + H+ (R04536, EC 1.1.1.100). Catalysed by 3-oxoacyl-[acyl-carrier protein] reductase: L4174_018480.
Step 11: (3R)-3-Hydroxyoctanoyl-[acyl-carrier protein] <=> trans-Oct-2-enoyl-[acp]. (3R)-3-Hydroxyoctanoyl-[acyl-carrier protein] <=> trans-Oct-2-enoyl-[acp] + H2O (R04537, EC 4.2.1.59). Catalysed by 3-hydroxyacyl-[acyl-carrier protein] dehydratase / trans-2-decenoyl-[acyl-carrier protein] isomerase: fabA; 3-hydroxyacyl-[acyl-carrier-protein] dehydratase: fabZ.
Step 12: trans-Oct-2-enoyl-[acp] <=> Octanoyl-[acp]. Octanoyl-[acp] + NAD+ <=> trans-Oct-2-enoyl-[acp] + NADH + H+ (R04958, EC 1.3.1.9). Catalysed by enoyl-[acyl-carrier protein] reductase / trans-2-enoyl-CoA reductase (NAD+): L4174_010360.
Step 13: Octanoyl-[acp] + Malonyl-[acyl-carrier protein] <=> 3-Oxodecanoyl-[acp]. Octanoyl-[acp] + Malonyl-[acyl-carrier protein] <=> 3-Oxodecanoyl-[acp] + CO2 + Acyl-carrier protein (R04960, EC 2.3.1.179, 2.3.1.41). Catalysed by 3-oxoacyl-[acyl-carrier-protein] synthase I: fabB; 3-oxoacyl-[acyl-carrier-protein] synthase II: fabF.
Step 14: 3-Oxodecanoyl-[acp] <=> (3R)-3-Hydroxydecanoyl-[acyl-carrier protein]. (3R)-3-Hydroxydecanoyl-[acyl-carrier protein] + NADP+ <=> 3-Oxodecanoyl-[acp] + NADPH (R04534, EC 1.1.1.100). Catalysed by 3-oxoacyl-[acyl-carrier protein] reductase: L4174_018480.
Step 15: (3R)-3-Hydroxydecanoyl-[acyl-carrier protein] <=> trans-Dec-2-enoyl-[acp]. (3R)-3-Hydroxydecanoyl-[acyl-carrier protein] <=> trans-Dec-2-enoyl-[acp] + H2O (R04535, EC 4.2.1.59). Catalysed by 3-hydroxyacyl-[acyl-carrier protein] dehydratase / trans-2-decenoyl-[acyl-carrier protein] isomerase: fabA; 3-hydroxyacyl-[acyl-carrier-protein] dehydratase: fabZ.
Step 16: trans-Dec-2-enoyl-[acp] <=> Decanoyl-[acp]. Decanoyl-[acp] + NAD+ <=> trans-Dec-2-enoyl-[acp] + NADH + H+ (R04961, EC 1.3.1.9). Catalysed by enoyl-[acyl-carrier protein] reductase / trans-2-enoyl-CoA reductase (NAD+): L4174_010360.
Step 17: Decanoyl-[acp] + Malonyl-[acyl-carrier protein] <=> 3-Oxododecanoyl-[acp]. Decanoyl-[acp] + Malonyl-[acyl-carrier protein] <=> 3-Oxododecanoyl-[acp] + CO2 + Acyl-carrier protein (R04963, EC 2.3.1.179, 2.3.1.41). Catalysed by 3-oxoacyl-[acyl-carrier-protein] synthase I: fabB; 3-oxoacyl-[acyl-carrier-protein] synthase II: fabF.
Step 18: 3-Oxododecanoyl-[acp] <=> (3R)-3-Hydroxydodecanoyl-[acyl-carrier protein]. (3R)-3-Hydroxydodecanoyl-[acyl-carrier protein] + NADP+ <=> 3-Oxododecanoyl-[acp] + NADPH + H+ (R04964, EC 1.1.1.100). Catalysed by 3-oxoacyl-[acyl-carrier protein] reductase: L4174_018480.
Step 19: (3R)-3-Hydroxydodecanoyl-[acyl-carrier protein] <=> trans-Dodec-2-enoyl-[acp]. (3R)-3-Hydroxydodecanoyl-[acyl-carrier protein] <=> trans-Dodec-2-enoyl-[acp] + H2O (R04965, EC 4.2.1.59). Catalysed by 3-hydroxyacyl-[acyl-carrier protein] dehydratase / trans-2-decenoyl-[acyl-carrier protein] isomerase: fabA; 3-hydroxyacyl-[acyl-carrier-protein] dehydratase: fabZ.
Step 20: trans-Dodec-2-enoyl-[acp] <=> Dodecanoyl-[acyl-carrier protein]. Dodecanoyl-[acyl-carrier protein] + NAD+ <=> trans-Dodec-2-enoyl-[acp] + NADH + H+ (R04724, EC 1.3.1.9). Catalysed by enoyl-[acyl-carrier protein] reductase / trans-2-enoyl-CoA reductase (NAD+): L4174_010360.
Step 21: Dodecanoyl-[acyl-carrier protein] + Malonyl-[acyl-carrier protein] <=> 3-Oxotetradecanoyl-[acp]. Dodecanoyl-[acyl-carrier protein] + Malonyl-[acyl-carrier protein] <=> 3-Oxotetradecanoyl-[acp] + CO2 + Acyl-carrier protein (R04726, EC 2.3.1.179, 2.3.1.41). Catalysed by 3-oxoacyl-[acyl-carrier-protein] synthase I: fabB; 3-oxoacyl-[acyl-carrier-protein] synthase II: fabF.
Step 22: 3-Oxotetradecanoyl-[acp] <=> (3R)-3-Hydroxytetradecanoyl-[acyl-carrier protein]. (3R)-3-Hydroxytetradecanoyl-[acyl-carrier protein] + NADP+ <=> 3-Oxotetradecanoyl-[acp] + NADPH + H+ (R04566, EC 1.1.1.100). Catalysed by 3-oxoacyl-[acyl-carrier protein] reductase: L4174_018480.
Step 23: (3R)-3-Hydroxytetradecanoyl-[acyl-carrier protein] <=> trans-Tetradec-2-enoyl-[acp]. (3R)-3-Hydroxytetradecanoyl-[acyl-carrier protein] <=> trans-Tetradec-2-enoyl-[acp] + H2O (R04568, EC 4.2.1.59). Catalysed by 3-hydroxyacyl-[acyl-carrier protein] dehydratase / trans-2-decenoyl-[acyl-carrier protein] isomerase: fabA; 3-hydroxyacyl-[acyl-carrier-protein] dehydratase: fabZ.
Step 24: trans-Tetradec-2-enoyl-[acp] <=> Tetradecanoyl-[acp]. Tetradecanoyl-[acp] + NAD+ <=> trans-Tetradec-2-enoyl-[acp] + NADH + H+ (R04966, EC 1.3.1.9). Catalysed by enoyl-[acyl-carrier protein] reductase / trans-2-enoyl-CoA reductase (NAD+): L4174_010360.
Step 25: Tetradecanoyl-[acp] + Malonyl-[acyl-carrier protein] <=> 3-Oxohexadecanoyl-[acp]. Tetradecanoyl-[acp] + Malonyl-[acyl-carrier protein] <=> 3-Oxohexadecanoyl-[acp] + CO2 + Acyl-carrier protein (R04968, EC 2.3.1.179, 2.3.1.41). Catalysed by 3-oxoacyl-[acyl-carrier-protein] synthase I: fabB; 3-oxoacyl-[acyl-carrier-protein] synthase II: fabF.
Step 26: 3-Oxohexadecanoyl-[acp] <=> (3R)-3-Hydroxypalmitoyl-[acyl-carrier protein]. (3R)-3-Hydroxypalmitoyl-[acyl-carrier protein] + NADP+ <=> 3-Oxohexadecanoyl-[acp] + NADPH + H+ (R04543, EC 1.1.1.100). Catalysed by 3-oxoacyl-[acyl-carrier protein] reductase: L4174_018480.
Step 27: (3R)-3-Hydroxypalmitoyl-[acyl-carrier protein] <=> trans-Hexadec-2-enoyl-[acp]. (3R)-3-Hydroxypalmitoyl-[acyl-carrier protein] <=> trans-Hexadec-2-enoyl-[acp] + H2O (R04544, EC 4.2.1.59). Catalysed by 3-hydroxyacyl-[acyl-carrier protein] dehydratase / trans-2-decenoyl-[acyl-carrier protein] isomerase: fabA; 3-hydroxyacyl-[acyl-carrier-protein] dehydratase: fabZ.
Step 28: trans-Hexadec-2-enoyl-[acp] <=> Hexadecanoyl-[acp]. Hexadecanoyl-[acp] + NAD+ <=> trans-Hexadec-2-enoyl-[acp] + NADH + H+ (R04969, EC 1.3.1.9). Catalysed by enoyl-[acyl-carrier protein] reductase / trans-2-enoyl-CoA reductase (NAD+): L4174_010360.

beta-Oxidation (module M00087, complete in this genome)
Step 1: Palmitoyl-CoA <=> trans-Hexadec-2-enoyl-CoA. Reaction R01279.
Step 2: trans-Hexadec-2-enoyl-CoA <=> (S)-3-Hydroxyhexadecanoyl-CoA. (S)-3-Hydroxyhexadecanoyl-CoA <=> trans-Hexadec-2-enoyl-CoA + H2O (R04738, EC 4.2.1.17). Catalysed by 3-hydroxyacyl-CoA dehydrogenase / enoyl-CoA hydratase / 3-hydroxybutyryl-CoA epimerase: fadJ (L4174_004590); 3-hydroxyacyl-CoA dehydrogenase / enoyl-CoA hydratase / 3-hydroxybutyryl-CoA epimerase / enoyl-CoA isomerase: fadB (L4174_000095).
Step 3: (S)-3-Hydroxyhexadecanoyl-CoA <=> 3-Oxopalmitoyl-CoA. (S)-3-Hydroxyhexadecanoyl-CoA + NAD+ <=> 3-Oxopalmitoyl-CoA + NADH + H+ (R04737, EC 1.1.1.35). Catalysed by 3-hydroxyacyl-CoA dehydrogenase / enoyl-CoA hydratase / 3-hydroxybutyryl-CoA epimerase: fadJ; 3-hydroxyacyl-CoA dehydrogenase / enoyl-CoA hydratase / 3-hydroxybutyryl-CoA epimerase / enoyl-CoA isomerase: fadB.
Step 4: 3-Oxopalmitoyl-CoA <=> Tetradecanoyl-CoA + Acetyl-CoA. Tetradecanoyl-CoA + Acetyl-CoA <=> CoA + 3-Oxopalmitoyl-CoA (R03991, EC 2.3.1.16). Catalysed by acetyl-CoA acyltransferase: fadA (L4174_000090), fadI (L4174_004585).
Step 5: Tetradecanoyl-CoA <=> trans-Tetradec-2-enoyl-CoA. Reaction R03990.
Step 6: trans-Tetradec-2-enoyl-CoA <=> (S)-3-Hydroxytetradecanoyl-CoA. (S)-3-Hydroxytetradecanoyl-CoA <=> trans-Tetradec-2-enoyl-CoA + H2O (R04740, EC 4.2.1.17). Catalysed by 3-hydroxyacyl-CoA dehydrogenase / enoyl-CoA hydratase / 3-hydroxybutyryl-CoA epimerase: fadJ; 3-hydroxyacyl-CoA dehydrogenase / enoyl-CoA hydratase / 3-hydroxybutyryl-CoA epimerase / enoyl-CoA isomerase: fadB.
Step 7: (S)-3-Hydroxytetradecanoyl-CoA <=> 3-Oxotetradecanoyl-CoA. (S)-3-Hydroxytetradecanoyl-CoA + NAD+ <=> 3-Oxotetradecanoyl-CoA + NADH (R04739, EC 1.1.1.35). Catalysed by 3-hydroxyacyl-CoA dehydrogenase / enoyl-CoA hydratase / 3-hydroxybutyryl-CoA epimerase: fadJ; 3-hydroxyacyl-CoA dehydrogenase / enoyl-CoA hydratase / 3-hydroxybutyryl-CoA epimerase / enoyl-CoA isomerase: fadB.
Step 8: 3-Oxotetradecanoyl-CoA <=> Lauroyl-CoA + Acetyl-CoA. Lauroyl-CoA + Acetyl-CoA <=> CoA + 3-Oxotetradecanoyl-CoA (R03858, EC 2.3.1.16). Catalysed by acetyl-CoA acyltransferase: fadA, fadI.
Step 9: Lauroyl-CoA <=> 2-trans-Dodecenoyl-CoA. Reaction R03857.
Step 10: 2-trans-Dodecenoyl-CoA <=> (S)-3-Hydroxydodecanoyl-CoA. (S)-3-Hydroxydodecanoyl-CoA <=> 2-trans-Dodecenoyl-CoA + H2O (R04170, EC 4.2.1.17). Catalysed by 3-hydroxyacyl-CoA dehydrogenase / enoyl-CoA hydratase / 3-hydroxybutyryl-CoA epimerase: fadJ; 3-hydroxyacyl-CoA dehydrogenase / enoyl-CoA hydratase / 3-hydroxybutyryl-CoA epimerase / enoyl-CoA isomerase: fadB.
Step 11: (S)-3-Hydroxydodecanoyl-CoA <=> 3-Oxododecanoyl-CoA. (S)-3-Hydroxydodecanoyl-CoA + NAD+ <=> 3-Oxododecanoyl-CoA + NADH + H+ (R04741, EC 1.1.1.35). Catalysed by 3-hydroxyacyl-CoA dehydrogenase / enoyl-CoA hydratase / 3-hydroxybutyryl-CoA epimerase: fadJ; 3-hydroxyacyl-CoA dehydrogenase / enoyl-CoA hydratase / 3-hydroxybutyryl-CoA epimerase / enoyl-CoA isomerase: fadB.
Step 12: 3-Oxododecanoyl-CoA <=> Decanoyl-CoA + Acetyl-CoA. Decanoyl-CoA + Acetyl-CoA <=> CoA + 3-Oxododecanoyl-CoA (R04742, EC 2.3.1.16). Catalysed by acetyl-CoA acyltransferase: fadA, fadI.
Step 13: Decanoyl-CoA <=> trans-Dec-2-enoyl-CoA. Reaction R04754.
Step 14: trans-Dec-2-enoyl-CoA <=> (S)-Hydroxydecanoyl-CoA. (S)-Hydroxydecanoyl-CoA <=> trans-Dec-2-enoyl-CoA + H2O (R04744, EC 4.2.1.17). Catalysed by 3-hydroxyacyl-CoA dehydrogenase / enoyl-CoA hydratase / 3-hydroxybutyryl-CoA epimerase: fadJ; 3-hydroxyacyl-CoA dehydrogenase / enoyl-CoA hydratase / 3-hydroxybutyryl-CoA epimerase / enoyl-CoA isomerase: fadB.
Step 15: (S)-Hydroxydecanoyl-CoA <=> 3-Oxodecanoyl-CoA. Reaction R04743.
Step 16: 3-Oxodecanoyl-CoA <=> Octanoyl-CoA + Acetyl-CoA. Octanoyl-CoA + Acetyl-CoA <=> CoA + 3-Oxodecanoyl-CoA (R03778, EC 2.3.1.16). Catalysed by acetyl-CoA acyltransferase: fadA, fadI.
Step 17: Octanoyl-CoA <=> trans-Oct-2-enoyl-CoA. Reaction R03777.
Step 18: trans-Oct-2-enoyl-CoA <=> (S)-3-Hydroxyoctanoyl-CoA. (S)-3-Hydroxyoctanoyl-CoA <=> trans-Oct-2-enoyl-CoA + H2O (R04746, EC 4.2.1.17). Catalysed by 3-hydroxyacyl-CoA dehydrogenase / enoyl-CoA hydratase / 3-hydroxybutyryl-CoA epimerase: fadJ; 3-hydroxyacyl-CoA dehydrogenase / enoyl-CoA hydratase / 3-hydroxybutyryl-CoA epimerase / enoyl-CoA isomerase: fadB.
Step 19: (S)-3-Hydroxyoctanoyl-CoA <=> 3-Oxooctanoyl-CoA. (S)-3-Hydroxyoctanoyl-CoA + NAD+ <=> 3-Oxooctanoyl-CoA + NADH + H+ (R04745, EC 1.1.1.35). Catalysed by 3-hydroxyacyl-CoA dehydrogenase / enoyl-CoA hydratase / 3-hydroxybutyryl-CoA epimerase: fadJ; 3-hydroxyacyl-CoA dehydrogenase / enoyl-CoA hydratase / 3-hydroxybutyryl-CoA epimerase / enoyl-CoA isomerase: fadB.
Step 20: 3-Oxooctanoyl-CoA <=> Hexanoyl-CoA + Acetyl-CoA. Hexanoyl-CoA + Acetyl-CoA <=> CoA + 3-Oxooctanoyl-CoA (R04747, EC 2.3.1.16). Catalysed by acetyl-CoA acyltransferase: fadA, fadI.
Step 21: Hexanoyl-CoA <=> trans-Hex-2-enoyl-CoA. Reaction R04751.
Step 22: trans-Hex-2-enoyl-CoA <=> (S)-Hydroxyhexanoyl-CoA. (S)-Hydroxyhexanoyl-CoA <=> trans-Hex-2-enoyl-CoA + H2O (R04749, EC 4.2.1.17). Catalysed by 3-hydroxyacyl-CoA dehydrogenase / enoyl-CoA hydratase / 3-hydroxybutyryl-CoA epimerase: fadJ; 3-hydroxyacyl-CoA dehydrogenase / enoyl-CoA hydratase / 3-hydroxybutyryl-CoA epimerase / enoyl-CoA isomerase: fadB.
Step 23: (S)-Hydroxyhexanoyl-CoA <=> 3-Oxohexanoyl-CoA. (S)-Hydroxyhexanoyl-CoA + NAD+ <=> 3-Oxohexanoyl-CoA + NADH + H+ (R04748, EC 1.1.1.35). Catalysed by 3-hydroxyacyl-CoA dehydrogenase / enoyl-CoA hydratase / 3-hydroxybutyryl-CoA epimerase: fadJ; 3-hydroxyacyl-CoA dehydrogenase / enoyl-CoA hydratase / 3-hydroxybutyryl-CoA epimerase / enoyl-CoA isomerase: fadB.
Step 24: 3-Oxohexanoyl-CoA <=> Butanoyl-CoA + Acetyl-CoA. Acetyl-CoA + Butanoyl-CoA <=> CoA + 3-Oxohexanoyl-CoA (R01177, EC 2.3.1.16, 2.3.1.9). Catalysed by acetyl-CoA C-acetyltransferase: L4174_017755; acetyl-CoA acyltransferase: fadA, fadI.
Step 25: Butanoyl-CoA <=> Crotonoyl-CoA. Reaction R01175.
Step 26: Crotonoyl-CoA <=> (S)-3-Hydroxybutanoyl-CoA. (S)-3-Hydroxybutanoyl-CoA <=> Crotonoyl-CoA + H2O (R03026, EC 4.2.1.17). Catalysed by 3-hydroxyacyl-CoA dehydrogenase / enoyl-CoA hydratase / 3-hydroxybutyryl-CoA epimerase: fadJ; 3-hydroxyacyl-CoA dehydrogenase / enoyl-CoA hydratase / 3-hydroxybutyryl-CoA epimerase / enoyl-CoA isomerase: fadB.
Step 27: (S)-3-Hydroxybutanoyl-CoA <=> Acetoacetyl-CoA. (S)-3-Hydroxybutanoyl-CoA + NAD+ <=> Acetoacetyl-CoA + NADH + H+ (R01975, EC 1.1.1.35). Catalysed by 3-hydroxyacyl-CoA dehydrogenase / enoyl-CoA hydratase / 3-hydroxybutyryl-CoA epimerase: fadJ; 3-hydroxyacyl-CoA dehydrogenase / enoyl-CoA hydratase / 3-hydroxybutyryl-CoA epimerase / enoyl-CoA isomerase: fadB.
Step 28: Acetoacetyl-CoA <=> Acetyl-CoA. 2 Acetyl-CoA <=> CoA + Acetoacetyl-CoA (R00238, EC 2.3.1.16, 2.3.1.9). Catalysed by acetyl-CoA C-acetyltransferase: L4174_017755; acetyl-CoA acyltransferase: fadA, fadI.

Pentose phosphate pathway (Pentose phosphate cycle) (module M00004, complete in this genome)
Step 1: beta-D-Glucose 6-phosphate <=> D-Glucono-1,5-lactone 6-phosphate. beta-D-Glucose 6-phosphate + NADP+ <=> D-Glucono-1,5-lactone 6-phosphate + NADPH + H+ (R02736, EC 1.1.1.363, 1.1.1.49). Catalysed by glucose-6-phosphate 1-dehydrogenase: zwf (L4174_005195). Alternatively: beta-D-Glucose 6-phosphate + NAD+ <=> D-Glucono-1,5-lactone 6-phosphate + NADH + H+ (R10907, EC 1.1.1.363). Catalysed by glucose-6-phosphate 1-dehydrogenase: zwf.
Step 2: D-Glucono-1,5-lactone 6-phosphate <=> 6-Phospho-D-gluconate. D-Glucono-1,5-lactone 6-phosphate + H2O <=> 6-Phospho-D-gluconate (R02035, EC 3.1.1.31). Catalysed by 6-phosphogluconolactonase: pgl (L4174_005200).
Step 3: 6-Phospho-D-gluconate <=> D-Ribulose 5-phosphate. 6-Phospho-D-gluconate + NADP+ <=> D-Ribulose 5-phosphate + CO2 + NADPH + H+ (R01528, EC 1.1.1.44). Catalysed by 6-phosphogluconate dehydrogenase: gnd (L4174_005205), gndA (L4174_013675). Alternatively: 6-Phospho-D-gluconate + NAD+ <=> D-Ribulose 5-phosphate + CO2 + NADH + H+ (R10221, EC 1.1.1.343). Catalysed by 6-phosphogluconate dehydrogenase: gnd, gndA.
Step 4: D-Ribulose 5-phosphate <=> D-Xylulose 5-phosphate (R01529, EC 5.1.3.1). Catalysed by ribulose-phosphate 3-epimerase: rpe (L4174_001275).
Step 5: From the product of step 3: D-Ribulose 5-phosphate <=> D-Ribose 5-phosphate. D-Ribose 5-phosphate <=> D-Ribulose 5-phosphate (R01056, EC 5.3.1.6). Catalysed by ribose 5-phosphate isomerase A: rpiA (L4174_002540).
Step 6: D-Ribose 5-phosphate + D-Xylulose 5-phosphate <=> Sedoheptulose 7-phosphate + D-Glyceraldehyde 3-phosphate. Sedoheptulose 7-phosphate + D-Glyceraldehyde 3-phosphate <=> D-Ribose 5-phosphate + D-Xylulose 5-phosphate (R01641, EC 2.2.1.1). Catalysed by transketolase: tkt (L4174_002495), tkt (L4174_021730).
Step 7: Sedoheptulose 7-phosphate + D-Glyceraldehyde 3-phosphate <=> D-Erythrose 4-phosphate + D-Fructose 6-phosphate (R08575, EC 2.2.1.2). Catalysed by transaldolase: tal (L4174_021725).
Step 8: D-Erythrose 4-phosphate + D-Xylulose 5-phosphate <=> D-Fructose 6-phosphate + D-Glyceraldehyde 3-phosphate. D-Fructose 6-phosphate + D-Glyceraldehyde 3-phosphate <=> D-Erythrose 4-phosphate + D-Xylulose 5-phosphate (R01067, EC 2.2.1.1). Catalysed by transketolase: tkt.
Step 9: D-Fructose 6-phosphate <=> alpha-D-Glucose 6-phosphate. alpha-D-Glucose 6-phosphate <=> D-Fructose 6-phosphate (R13199, EC 5.3.1.9). Catalysed by glucose-6-phosphate isomerase: pgi (L4174_015000).
Step 10: alpha-D-Glucose 6-phosphate <=> beta-D-Glucose 6-phosphate (R02739, EC 5.3.1.9). Catalysed by glucose-6-phosphate isomerase: pgi.

Valine/isoleucine biosynthesis, pyruvate => valine / 2-oxobutanoate => isoleucine (module M00019, complete in this genome)
Step 1: Pyruvate <=> (S)-2-Acetolactate. (S)-2-Acetolactate + CO2 <=> 2 Pyruvate (R00226, EC 2.2.1.6). Catalysed by acetolactate synthase I/III small subunit: ilvN (L4174_014160); acetolactate synthase II small subunit: ilvM (L4174_016360).
Step 2: (S)-2-Acetolactate <=> 3-Hydroxy-3-methyl-2-oxobutanoic acid (R05071, EC 1.1.1.86). Catalysed by ketol-acid reductoisomerase: ilvC (L4174_000180).
Step 3: 3-Hydroxy-3-methyl-2-oxobutanoic acid => (R)-2,3-Dihydroxy-3-methylbutanoate. (R)-2,3-Dihydroxy-3-methylbutanoate + NADP+ <=> 3-Hydroxy-3-methyl-2-oxobutanoic acid + NADPH + H+ (R04440, EC 1.1.1.86). Catalysed by ketol-acid reductoisomerase: ilvC.
- Alternative to steps 2-3: (S)-2-Acetolactate => (R)-2,3-Dihydroxy-3-methylbutanoate. (R)-2,3-Dihydroxy-3-methylbutanoate + NADP+ <=> (S)-2-Acetolactate + NADPH + H+ (R04439, EC 1.1.1.86). Catalysed by ketol-acid reductoisomerase: ilvC.
Step 4: (R)-2,3-Dihydroxy-3-methylbutanoate <=> 3-Methyl-2-oxobutanoic acid. (R)-2,3-Dihydroxy-3-methylbutanoate <=> 3-Methyl-2-oxobutanoic acid + H2O (R04441, EC 4.2.1.9). Catalysed by dihydroxy-acid dehydratase: ilvD (L4174_016370).
Step 5: 3-Methyl-2-oxobutanoic acid <=> L-Valine. L-Valine + 2-Oxoglutarate <=> 3-Methyl-2-oxobutanoic acid + L-Glutamate (R01214, EC 2.6.1.42). Catalysed by branched-chain amino acid aminotransferase: L4174_016365.
Step 6: New starting compound: 2-Oxobutanoate <=> (S)-2-Aceto-2-hydroxybutanoate. Pyruvate + 2-Oxobutanoate <=> (S)-2-Aceto-2-hydroxybutanoate + CO2 (R08648, EC 2.2.1.6). Catalysed by acetolactate synthase I/III small subunit: ilvN; acetolactate synthase II small subunit: ilvM.
Step 7: (S)-2-Aceto-2-hydroxybutanoate <=> (R)-3-Hydroxy-3-methyl-2-oxopentanoate (R05069, EC 1.1.1.86). Catalysed by ketol-acid reductoisomerase: ilvC.
Step 8: (R)-3-Hydroxy-3-methyl-2-oxopentanoate => (R)-2,3-Dihydroxy-3-methylpentanoate. (R)-2,3-Dihydroxy-3-methylpentanoate + NADP+ <=> (R)-3-Hydroxy-3-methyl-2-oxopentanoate + NADPH + H+ (R05068, EC 1.1.1.86). Catalysed by ketol-acid reductoisomerase: ilvC.
Step 9: (R)-2,3-Dihydroxy-3-methylpentanoate <=> (S)-3-Methyl-2-oxopentanoic acid. (R)-2,3-Dihydroxy-3-methylpentanoate <=> (S)-3-Methyl-2-oxopentanoic acid + H2O (R05070, EC 4.2.1.9). Catalysed by dihydroxy-acid dehydratase: ilvD.
Step 10: (S)-3-Methyl-2-oxopentanoic acid <=> L-Isoleucine. L-Isoleucine + 2-Oxoglutarate <=> (S)-3-Methyl-2-oxopentanoic acid + L-Glutamate (R02199, EC 2.6.1.42). Catalysed by branched-chain amino acid aminotransferase: L4174_016365.

Histidine biosynthesis, PRPP => histidine (module M00026, complete in this genome)
Step 1: 5-Phospho-alpha-D-ribose 1-diphosphate <=> 1-(5-Phospho-D-ribosyl)-ATP. 1-(5-Phospho-D-ribosyl)-ATP + Diphosphate <=> ATP + 5-Phospho-alpha-D-ribose 1-diphosphate (R01071, EC 2.4.2.17). Catalysed by ATP phosphoribosyltransferase: hisG (L4174_010990).
Step 2: 1-(5-Phospho-D-ribosyl)-ATP <=> Phosphoribosyl-AMP. 1-(5-Phospho-D-ribosyl)-ATP + H2O <=> Phosphoribosyl-AMP + Diphosphate (R04035, EC 3.6.1.31). Catalysed by phosphoribosyl-AMP cyclohydrolase / phosphoribosyl-ATP pyrophosphohydrolase: hisIE (L4174_011025).
Step 3: Phosphoribosyl-AMP <=> 5-(5-Phospho-D-ribosylaminoformimino)-1-(5-phosphoribosyl)-imidazole-4-carboxamide. Phosphoribosyl-AMP + H2O <=> 5-(5-Phospho-D-ribosylaminoformimino)-1-(5-phosphoribosyl)-imidazole-4-carboxamide (R04037, EC 3.5.4.19). Catalysed by phosphoribosyl-AMP cyclohydrolase / phosphoribosyl-ATP pyrophosphohydrolase: hisIE.
Step 4: 5-(5-Phospho-D-ribosylaminoformimino)-1-(5-phosphoribosyl)-imidazole-4-carboxamide <=> N-(5'-Phospho-D-1'-ribulosylformimino)-5-amino-1-(5''-phospho-D-ribosyl)-4-imidazolecarboxamide (R04640, EC 5.3.1.16). Catalysed by phosphoribosylformimino-5-aminoimidazole carboxamide ribotide isomerase: hisA (L4174_011015).
Step 5: N-(5'-Phospho-D-1'-ribulosylformimino)-5-amino-1-(5''-phospho-D-ribosyl)-4-imidazolecarboxamide <=> D-erythro-1-(Imidazol-4-yl)glycerol 3-phosphate. N-(5'-Phospho-D-1'-ribulosylformimino)-5-amino-1-(5''-phospho-D-ribosyl)-4-imidazolecarboxamide + L-Glutamine <=> D-erythro-1-(Imidazol-4-yl)glycerol 3-phosphate + 1-(5'-Phosphoribosyl)-5-amino-4-imidazolecarboxamide + L-Glutamate (R04558, EC 4.3.2.10). Catalysed by imidazole glycerol-phosphate synthase subunit HisF: hisF (L4174_011020); imidazole glycerol-phosphate synthase subunit HisH: hisH (L4174_011010).
Step 6: D-erythro-1-(Imidazol-4-yl)glycerol 3-phosphate <=> 3-(Imidazol-4-yl)-2-oxopropyl phosphate. D-erythro-1-(Imidazol-4-yl)glycerol 3-phosphate <=> 3-(Imidazol-4-yl)-2-oxopropyl phosphate + H2O (R03457, EC 4.2.1.19). Catalysed by imidazoleglycerol-phosphate dehydratase / histidinol-phosphatase: hisB (L4174_011005).
Step 7: 3-(Imidazol-4-yl)-2-oxopropyl phosphate <=> L-Histidinol phosphate. L-Histidinol phosphate + 2-Oxoglutarate <=> 3-(Imidazol-4-yl)-2-oxopropyl phosphate + L-Glutamate (R03243, EC 2.6.1.9). Catalysed by histidinol-phosphate aminotransferase: hisC (L4174_011000), hisC (L4174_017365).
Step 8: L-Histidinol phosphate <=> L-Histidinol. L-Histidinol phosphate + H2O <=> L-Histidinol + Orthophosphate (R03013, EC 3.1.3.15). Catalysed by imidazoleglycerol-phosphate dehydratase / histidinol-phosphatase: hisB.
Step 9: L-Histidinol <=> L-Histidinal. L-Histidinol + NAD+ <=> L-Histidinal + NADH + H+ (R03012, EC 1.1.1.23). Catalysed by histidinol dehydrogenase: hisD (L4174_010995).
Step 10: L-Histidinal <=> L-Histidine. L-Histidinal + H2O + NAD+ <=> L-Histidine + NADH + H+ (R01163, EC 1.1.1.23). Catalysed by histidinol dehydrogenase: hisD.

KDO2-lipid A biosynthesis, Raetz pathway, LpxL-LpxM type (module M00060, complete in this genome)
Step 1: UDP-N-acetyl-alpha-D-glucosamine <=> UDP-3-O-(3-hydroxytetradecanoyl)-N-acetylglucosamine. (3R)-3-Hydroxytetradecanoyl-[acyl-carrier protein] + UDP-N-acetyl-alpha-D-glucosamine <=> Acyl-carrier protein + UDP-3-O-(3-hydroxytetradecanoyl)-N-acetylglucosamine (R04567, EC 2.3.1.129). Catalysed by UDP-N-acetylglucosamine acyltransferase: lpxA (L4174_003240).
Step 2: UDP-3-O-(3-hydroxytetradecanoyl)-N-acetylglucosamine <=> UDP-3-O-(3-hydroxytetradecanoyl)-D-glucosamine. UDP-3-O-(3-hydroxytetradecanoyl)-N-acetylglucosamine + H2O <=> UDP-3-O-(3-hydroxytetradecanoyl)-D-glucosamine + Acetate (R04587, EC 3.5.1.108). Catalysed by UDP-3-O-[3-hydroxymyristoyl] N-acetylglucosamine deacetylase: lpxC (L4174_002050).
Step 3: UDP-3-O-(3-hydroxytetradecanoyl)-D-glucosamine <=> UDP-2,3-bis(3-hydroxytetradecanoyl)glucosamine. UDP-3-O-(3-hydroxytetradecanoyl)-D-glucosamine + (3R)-3-Hydroxytetradecanoyl-[acyl-carrier protein] <=> UDP-2,3-bis(3-hydroxytetradecanoyl)glucosamine + Acyl-carrier protein (R04550, EC 2.3.1.191). Catalysed by UDP-3-O-[3-hydroxymyristoyl] glucosamine N-acyltransferase: lpxD (L4174_003230).
Step 4: UDP-2,3-bis(3-hydroxytetradecanoyl)glucosamine <=> Lipid X. UDP-2,3-bis(3-hydroxytetradecanoyl)glucosamine + H2O <=> UMP + Lipid X (R04549, EC 3.6.1.54). Catalysed by UDP-2,3-diacylglucosamine hydrolase: lpxH (L4174_010975).
Step 5: UDP-2,3-bis(3-hydroxytetradecanoyl)glucosamine + Lipid X <=> Lipid A disaccharide. UDP-2,3-bis(3-hydroxytetradecanoyl)glucosamine + Lipid X <=> UDP + Lipid A disaccharide (R04606, EC 2.4.1.182). Catalysed by lipid-A-disaccharide synthase: lpxB (L4174_003245).
Step 6: Lipid A disaccharide <=> 2,3,2'3'-Tetrakis(3-hydroxytetradecanoyl)-D-glucosaminyl-1,6-beta-D-glucosamine 1,4'-bisphosphate. ATP + Lipid A disaccharide <=> ADP + 2,3,2'3'-Tetrakis(3-hydroxytetradecanoyl)-D-glucosaminyl-1,6-beta-D-glucosamine 1,4'-bisphosphate (R04657, EC 2.7.1.130). Catalysed by tetraacyldisaccharide 4'-kinase: lpxK (L4174_010070).
Step 7: 2,3,2'3'-Tetrakis(3-hydroxytetradecanoyl)-D-glucosaminyl-1,6-beta-D-glucosamine 1,4'-bisphosphate <=> 3-Deoxy-D-manno-octulosonyl-lipid IV(A). 2,3,2'3'-Tetrakis(3-hydroxytetradecanoyl)-D-glucosaminyl-1,6-beta-D-glucosamine 1,4'-bisphosphate + CMP-3-deoxy-D-manno-octulosonate <=> 3-Deoxy-D-manno-octulosonyl-lipid IV(A) + CMP (R04658, EC 2.4.99.12). Catalysed by 3-deoxy-D-manno-octulosonic-acid transferase: waaA (L4174_000955).
Step 8: 3-Deoxy-D-manno-octulosonyl-lipid IV(A) <=> KDO2-lipid IVA. 3-Deoxy-D-manno-octulosonyl-lipid IV(A) + CMP-3-deoxy-D-manno-octulosonate <=> KDO2-lipid IVA + CMP (R05074, EC 2.4.99.13). Catalysed by 3-deoxy-D-manno-octulosonic-acid transferase: waaA.
Step 9: KDO2-lipid IVA <=> Lauroyl-KDO2-lipid IV(A). Dodecanoyl-[acyl-carrier protein] + KDO2-lipid IVA <=> Lauroyl-KDO2-lipid IV(A) + Acyl-carrier protein (R05146, EC 2.3.1.241). Catalysed by Kdo2-lipid IVA lauroyltransferase/acyltransferase: lpxL (L4174_007885).
Step 10: Lauroyl-KDO2-lipid IV(A) <=> KDO2-lipid A. Tetradecanoyl-[acp] + Lauroyl-KDO2-lipid IV(A) <=> KDO2-lipid A + Acyl-carrier protein (R05075, EC 2.3.1.243). Catalysed by lauroyl-Kdo2-lipid IVA myristoyltransferase: lpxM (L4174_000980).

Heme biosynthesis, plants and bacteria, glutamate => heme (module M00121, complete in this genome)
Step 1: L-Glutamate <=> L-Glutamyl-tRNA(Glu). tRNA(Glu) + L-Glutamate + ATP <=> L-Glutamyl-tRNA(Glu) + Diphosphate + AMP (R05578, EC 6.1.1.17). Catalysed by glutamyl-tRNA synthetase: gltX (L4174_004205).
Step 2: L-Glutamyl-tRNA(Glu) <=> (S)-4-Amino-5-oxopentanoate. L-Glutamyl-tRNA(Glu) + NADPH + H+ <=> (S)-4-Amino-5-oxopentanoate + tRNA(Glu) + NADP+ (R04109, EC 1.2.1.70). Catalysed by glutamyl-tRNA reductase: hemA (L4174_003760).
Step 3: (S)-4-Amino-5-oxopentanoate <=> 5-Aminolevulinate. 5-Aminolevulinate <=> (S)-4-Amino-5-oxopentanoate (R02272, EC 5.4.3.8). Catalysed by glutamate-1-semialdehyde 2,1-aminomutase: hemL (L4174_013610).
Step 4: 5-Aminolevulinate <=> Porphobilinogen. 2 5-Aminolevulinate <=> Porphobilinogen + 2 H2O (R00036, EC 4.2.1.24). Catalysed by porphobilinogen synthase: hemB (L4174_016075), hemB (L4174_018200).
Step 5: Porphobilinogen <=> Hydroxymethylbilane. 4 Porphobilinogen + H2O <=> Hydroxymethylbilane + 4 Ammonia (R00084, EC 2.5.1.61). Catalysed by hydroxymethylbilane synthase: hemC (L4174_016035).
Step 6: Hydroxymethylbilane <=> Uroporphyrinogen III. Reaction R03165.
Step 7: Uroporphyrinogen III <=> Coproporphyrinogen III. Uroporphyrinogen III <=> Coproporphyrinogen III + 4 CO2 (R03197, EC 4.1.1.37). Catalysed by uroporphyrinogen decarboxylase: hemE (L4174_015505).
Step 8: Coproporphyrinogen III <=> Protoporphyrinogen IX. Coproporphyrinogen III + Oxygen <=> Protoporphyrinogen IX + 2 CO2 + 2 H2O (R03220, EC 1.3.3.3). Catalysed by coproporphyrinogen III oxidase: hemF (L4174_016250). Alternatively: Coproporphyrinogen III + 2 S-Adenosyl-L-methionine <=> Protoporphyrinogen IX + 2 CO2 + 2 L-Methionine + 2 5'-Deoxyadenosine (R06895, EC 1.3.98.3). Catalysed by oxygen-independent coproporphyrinogen III oxidase: hemN (L4174_015900).
Step 9: Protoporphyrinogen IX <=> Protoporphyrin. Protoporphyrinogen IX + 3 Quinone <=> Protoporphyrin + 3 Hydroquinone (R09489, EC 1.3.5.3). Catalysed by menaquinone-dependent protoporphyrinogen oxidase: hemG (L4174_000125).
Step 10: Protoporphyrin <=> Heme. Protoporphyrin + Fe2+ <=> Heme + 2 H+ (R00310, EC 4.98.1.1). Catalysed by protoporphyrin/coproporphyrin ferrochelatase: hemH (L4174_005185).

De novo purine biosynthesis, PRPP + glutamine => IMP (module M00048, complete in this genome)
Step 1: 5-Phospho-alpha-D-ribose 1-diphosphate + L-Glutamine <=> 5-Phosphoribosylamine. 5-Phosphoribosylamine + Diphosphate + L-Glutamate <=> L-Glutamine + 5-Phospho-alpha-D-ribose 1-diphosphate + H2O (R01072, EC 2.4.2.14). Catalysed by amidophosphoribosyltransferase: purF (L4174_011955).
Step 2: 5-Phosphoribosylamine <=> 5'-Phosphoribosylglycinamide. ATP + 5-Phosphoribosylamine + Glycine <=> ADP + Orthophosphate + 5'-Phosphoribosylglycinamide (R04144, EC 6.3.4.13). Catalysed by phosphoribosylamine---glycine ligase: purD (L4174_015470).
Step 3: 5'-Phosphoribosylglycinamide <=> 5'-Phosphoribosyl-N-formylglycinamide. 10-Formyltetrahydrofolate + 5'-Phosphoribosylglycinamide <=> Tetrahydrofolate + 5'-Phosphoribosyl-N-formylglycinamide (R04325, EC 2.1.2.2). Catalysed by phosphoribosylglycinamide formyltransferase 1: purN (L4174_003455).
Step 4: 5'-Phosphoribosyl-N-formylglycinamide <=> 2-(Formamido)-N1-(5'-phosphoribosyl)acetamidine. ATP + 5'-Phosphoribosyl-N-formylglycinamide + L-Glutamine + H2O <=> ADP + Orthophosphate + 2-(Formamido)-N1-(5'-phosphoribosyl)acetamidine + L-Glutamate (R04463, EC 6.3.5.3). Catalysed by phosphoribosylformylglycinamidine synthase: purL (L4174_012400).
Step 5: 2-(Formamido)-N1-(5'-phosphoribosyl)acetamidine <=> Aminoimidazole ribotide. ATP + 2-(Formamido)-N1-(5'-phosphoribosyl)acetamidine <=> ADP + Orthophosphate + Aminoimidazole ribotide (R04208, EC 6.3.3.1). Catalysed by phosphoribosylformylglycinamidine cyclo-ligase: purM (L4174_003460).
Step 6: Aminoimidazole ribotide <=> 5-Carboxyamino-1-(5-phospho-D-ribosyl)imidazole. Reaction R07404.
Step 7: 5-Carboxyamino-1-(5-phospho-D-ribosyl)imidazole <=> 1-(5-Phospho-D-ribosyl)-5-amino-4-imidazolecarboxylate (R07405, EC 5.4.99.18). Catalysed by 5-(carboxyamino)imidazole ribonucleotide mutase: purE (L4174_016260).
Step 8: 1-(5-Phospho-D-ribosyl)-5-amino-4-imidazolecarboxylate <=> 1-(5'-Phosphoribosyl)-5-amino-4-(N-succinocarboxamide)-imidazole. Reaction R04591.
Step 9: 1-(5'-Phosphoribosyl)-5-amino-4-(N-succinocarboxamide)-imidazole <=> 1-(5'-Phosphoribosyl)-5-amino-4-imidazolecarboxamide. 1-(5'-Phosphoribosyl)-5-amino-4-(N-succinocarboxamide)-imidazole <=> Fumarate + 1-(5'-Phosphoribosyl)-5-amino-4-imidazolecarboxamide (R04559, EC 4.3.2.2). Catalysed by adenylosuccinate lyase: purB (L4174_011495).
Step 10: 1-(5'-Phosphoribosyl)-5-amino-4-imidazolecarboxamide <=> 1-(5'-Phosphoribosyl)-5-formamido-4-imidazolecarboxamide. 10-Formyltetrahydrofolate + 1-(5'-Phosphoribosyl)-5-amino-4-imidazolecarboxamide <=> Tetrahydrofolate + 1-(5'-Phosphoribosyl)-5-formamido-4-imidazolecarboxamide (R04560, EC 2.1.2.3). Catalysed by phosphoribosylaminoimidazolecarboxamide formyltransferase / IMP cyclohydrolase: purH (L4174_015465).
